folate polyglutamylation in an organism or community that the file does not name
Subsystem of Mergem of draft translated to metanetx (mergem v1.1.0) (natJimenez/eukaryo_methods), a genome-scale metabolic model of an organism or community that the file does not name. It holds 5 reactions and 8 genes.
The model file names no subsystems; reactions are grouped by the subsystem or pathway that their identifiers have in BiGG, VMH, KEGG or MetaCyc, so a group may be only a fragment of its pathway.

reaction | equation | compartment | EC | gene rule | PMID
FOLYLPOLYGLUTAMATESYNTH-RXN: folylpoly-α-glutamate synthetase | L-glutamate + ATP => ADP + phosphate | cytosol | - | gp_EGV__NINE____SIX____THREE____SIX____NINE______FOUR____SIX______ONE__ or gp_EGW__ONE____FIVE____ONE____TWO____NINE______FOUR____SIX______ONE__ or gp_EGW__ZERO____SEVEN____SIX____SEVEN____SEVEN______FOUR____SIX______ONE__ or gp_EGW__ONE____TWO____ZERO____THREE____ONE______FOUR____SIX______ONE__ | -
MNXR115886: formate:tetrahydropteroylpolyglutamate ligase | a tetrahydrofolate + ATP + formate <=> a 10-formyltetrahydrofolate + ADP + phosphate | cytosol | - | gp_EGV__NINE____NINE____SEVEN____SIX____FIVE______FOUR____SIX______ONE__ or gp_EGV__NINE____FIVE____NINE____THREE____SIX______FOUR____SIX______ONE__ | -
FORMYLTHFGLUSYNTH-RXN: 10-formyl-tetrahydrofolylpolyglutamate synthetase | L-glutamate + ATP => ADP + phosphate | cytosol | - | gp_EGV__NINE____SIX____THREE____SIX____NINE______FOUR____SIX______ONE__ or gp_EGW__ONE____FIVE____ONE____TWO____NINE______FOUR____SIX______ONE__ or gp_EGW__ZERO____SEVEN____SIX____SEVEN____SEVEN______FOUR____SIX______ONE__ or gp_EGW__ONE____TWO____ZERO____THREE____ONE______FOUR____SIX______ONE__ | -
MNXR115952: 5,10-methylenetetrahydrofolate:glycine hydroxymethyltransferase | L-serine + a tetrahydrofolate <=> glycine + a 5,10-methylenetetrahydrofolate + H2O | cytosol | - | gp_EGW__ZERO____ONE____TWO____SEVEN____NINE______FOUR____SIX______ONE__ or gp_EGW__ZERO____TWO____TWO____SIX____SEVEN______FOUR____SIX______ONE__ | -
RXN0-2921: methylene-tetrahydrofolylpolyglutamate synthetase | L-glutamate + ATP => ADP + phosphate | cytosol | - | gp_EGW__ONE____FIVE____ONE____TWO____NINE______FOUR____SIX______ONE__ or gp_EGW__ZERO____SEVEN____SIX____SEVEN____SEVEN______FOUR____SIX______ONE__ or gp_EGV__NINE____SIX____THREE____SIX____NINE______FOUR____SIX______ONE__ or gp_EGW__ONE____TWO____ZERO____THREE____ONE______FOUR____SIX______ONE__ | -

Genes: gp_EGV__NINE____SIX____THREE____SIX____NINE______FOUR____SIX______ONE__, gp_EGW__ONE____FIVE____ONE____TWO____NINE______FOUR____SIX______ONE__, gp_EGW__ZERO____SEVEN____SIX____SEVEN____SEVEN______FOUR____SIX______ONE__, gp_EGW__ONE____TWO____ZERO____THREE____ONE______FOUR____SIX______ONE__, gp_EGV__NINE____NINE____SEVEN____SIX____FIVE______FOUR____SIX______ONE__, gp_EGV__NINE____FIVE____NINE____THREE____SIX______FOUR____SIX______ONE__, gp_EGW__ZERO____ONE____TWO____SEVEN____NINE______FOUR____SIX______ONE__, gp_EGW__ZERO____TWO____TWO____SIX____SEVEN______FOUR____SIX______ONE__